# Methylglyoxal Degradation IV (SMP0531082)

Organism: Rhizobium leguminosarum bv. viciae 3841
Category: Metabolite Pathway / Metabolic
Propagated by homology from SMP0002090

## Summary
Methylglyoxal, also known as pyruvaldehyde, is a cytotoxic compound derived from pyruvic acid. In E. coli, there are at least eight pathways that are responsible for the detoxification of methylglyoxal. The first reaction in this pathway is the reduction of pyruvaldehyde to (S)-lactaldehyde, along with the cofactor NADH, catalyzed by 2,5-diketo-D-gluconic acid reductase subunits A and B. Following this, (S)-lactaldehyde is dehydrogenated into L-lactic acid by the lactaldehyde dehydrogenase enzyme, also using NAD as a cofactor. Finally, L-lactic acid is converted to pyruvic acid by L-lactate dehydrogenase in a reaction involving the reduction of an electron acceptor. Pyruvic acid is then used in glycolysis and pyruvate dehydrogenase pathways.